Path2Models BMID000000140495: Alanine, aspartate and glutamate metabolism
Organism: Synechococcus sp. (strain ATCC 27144 / PCC 6301 / SAUG 1402/1)
24 reactions and 36 genes.
The model assigns no subsystems; reactions are grouped by the KEGG pathway of their KEGG reaction, so a group may be only a fragment of its pathway. Arrows are two-way because the pipeline did not curate directions.

1. 5-phosphoribosylamine:diphosphate phospho-alpha-D-ribosyltransferase (glutamate-amidating) (MNXR55597_i), EC 2.4.2.14
   H2O + L-glutamine zwitterion + 5-phosphoribosyl diphosphate ⇌ diphosphate(3-) + 5-phosphonato-D-ribosylaminium(1-) + L-glutamate  (intracellular)
   Genes: syc1493_c or MetaCyc_GCDQ_1526_MONOMER

2. hydrogen-carbonate:L-glutamine amido-ligase (ADP-forming, carbamate-phosphorylating) (MNXR33037_i), EC 6.3.5.5
   H2O + 2 ATP + L-glutamine zwitterion + bicarbonate ⇌ 2 H(+) + carbamoyl phosphate(2-) + 2 ADP + L-glutamate + phosphate  (intracellular)
   Genes: syc0819_c or syc1970_d or MetaCyc_GCDQ_834_MONOMER or MetaCyc_GCDQ_2023_MONOMER

3. carbamoyl-phosphate:L-aspartate carbamoyltransferase (MNXR856_i), EC 2.1.3.2
   H(+) + N-carbamoyl-L-aspartate(2-) + phosphate ⇌ carbamoyl phosphate(2-) + L-aspartate(1-)  (intracellular)
   Genes: syc0859_c or MetaCyc_GCDQ_875_MONOMER

4. IMP:L-aspartate ligase (GDP-forming) (MNXR54990_i), EC 6.3.4.4
   H(+) + IMP(2-) + L-aspartate(1-) + GTP ⇌ 2 H(+) + GDP(2-) + N(6)-(1,2-dicarboxylatoethyl)-AMP(4-) + phosphate  (intracellular)
   Genes: syc1696_d or MetaCyc_GCDQ_1741_MONOMER

5. N6-(1,2-dicarboxyethyl)AMP AMP-lyase (fumarate-forming) (MNXR514_i), EC 4.3.2.2
   AMP + fumarate(2-) ⇌ N(6)-(1,2-dicarboxylatoethyl)-AMP(4-)  (intracellular)
   Genes: syc1198_d or MetaCyc_GCDQ_1225_MONOMER

6. L-Asparagine amidohydrolase (MNXR842_i), EC 3.5.1.1, 3.5.1.38, 3.5.5.4
   NH4(+) + L-aspartate(1-) ⇌ L-asparagine zwitterion + H2O  (intracellular)
   Genes: syc1340_c

7. L-aspartate:ammonia ligase (AMP-forming) (MNXR844_i), EC 6.3.1.1, 6.3.5.4
   H(+) + diphosphate(3-) + AMP + L-asparagine zwitterion ⇌ NH4(+) + ATP + L-aspartate(1-)  (intracellular)
   Genes: syc1340_c

8. L-Aspartic acid:oxygen oxidoreductase (deaminating) (MNXR863_i), EC 1.4.3.15, 1.4.3.16, 1.4.3.2
   H2O + dioxygen + L-aspartate(1-) ⇌ NH4(+) + hydrogen peroxide + oxaloacetate  (intracellular)
   Genes: syc2214_d

9. L-Alanine:NAD+ oxidoreductase (deaminating) (MNXR621_i), EC 1.4.1.1
   H2O + L-alanine zwitterion + NAD(+) ⇌ H(+) + NADH(2-) + NH4(+) + pyruvate  (intracellular)
   Genes: syc2332_c or syc1934_c or MetaCyc_GCDQ_2388_MONOMER

10. L-glutamate:NAD+ oxidoreductase (transaminating) (MNXR31608_i), EC 1.4.1.14
   H(+) + NADH(2-) + 2-oxoglutarate + L-glutamine zwitterion ⇌ NAD(+) + 2 L-glutamate  (intracellular)
   Genes: syc1565_c

11. L-Aspartate:2-oxoglutarate aminotransferase (MNXR32641_i), EC 2.6.1.1
   oxaloacetate + L-glutamate ⇌ 2-oxoglutarate + L-aspartate(1-)  (intracellular)
   Genes: syc1565_c or MetaCyc_GCDQ_1605_MONOMER or MetaCyc_GCDQ_2355_MONOMER

12. L-Glutamate:NADP+ oxidoreductase (transaminating) (MNXR31609_i), EC 1.4.1.13
   H(+) + 2-oxoglutarate + L-glutamine zwitterion + NADPH ⇌ NADP(+) + 2 L-glutamate  (intracellular)
   Genes: syc1565_c

13. L-Glutamate:ammonia ligase (ADP-forming) (MNXR32767_i), EC 6.3.1.2
   H(+) + L-glutamine zwitterion + ADP + phosphate ⇌ NH4(+) + ATP + L-glutamate  (intracellular)
   Genes: syc1338_c or syc1804_d or syc1938_d or MetaCyc_GCDQ_1367_MONOMER or MetaCyc_GCDQ_1853_MONOMER or MetaCyc_GCDQ_1991_MONOMER

14. L-glutamine:D-fructose-6-phosphate isomerase (deaminating) (MNXR37162_i), EC 2.6.1.16
   L-glutamine zwitterion + beta-D-fructofuranose 6-phosphate(2-) ⇌ 2-ammonio-2-deoxy-D-glucopyranose 6-phosphate(1-) + L-glutamate  (intracellular)
   Genes: syc0987_d or syc0446_d or MetaCyc_GCDQ_1011_MONOMER

15. L-Glutamine amidohydrolase (MNXR32746_i), EC 1.4.1.13, 1.4.7.1, 3.5.1.2, 3.5.1.38, 4.3.3.6, 6.3.5.4, 6.3.5.5
   H2O + L-glutamine zwitterion ⇌ NH4(+) + L-glutamate  (intracellular)
   Genes: syc1338_c or syc1804_d or syc1938_d or MetaCyc_GCDQ_663_MONOMER or MetaCyc_GCDQ_834_MONOMER or MetaCyc_GCDQ_2023_MONOMER

16. L-aspartate:L-glutamine amido-ligase (AMP-forming) (MNXR33036_i), EC 6.3.5.4
   H2O + ATP + L-glutamine zwitterion + L-aspartate(1-) ⇌ H(+) + diphosphate(3-) + AMP + L-asparagine zwitterion + L-glutamate  (intracellular)
   Genes: syc1340_c

17. L-glutamate:NAD+ oxidoreductase (deaminating) (MNXR32818_i), EC 1.4.1.2, 1.4.1.3, 1.4.1.4
   H2O + NAD(+) + L-glutamate ⇌ H(+) + NADH(2-) + NH4(+) + 2-oxoglutarate  (intracellular)
   Genes: syc1565_c

18. L-Glutamate:NADP+ oxidoreductase (deaminating) (MNXR33333_i), EC 1.4.1.13, 1.4.1.2, 1.4.1.3, 1.4.1.4
   H2O + NADP(+) + L-glutamate ⇌ H(+) + NH4(+) + 2-oxoglutarate + NADPH  (intracellular)
   Genes: syc1565_c or MetaCyc_GCDQ_663_MONOMER

19. L-Alanine:2-oxoglutarate aminotransferase (MNXR32635_i), EC 2.6.1.2
   pyruvate + L-glutamate ⇌ 2-oxoglutarate + L-alanine zwitterion  (intracellular)
   Genes: syc1934_c or syc2332_c or syc1565_c

20. L-Alanine:glyoxylate aminotransferase (MNXR574_i), EC 2.6.1.44
   pyruvate + glycine ⇌ L-alanine zwitterion + glyoxylate  (intracellular)
   Genes: syc1934_c or syc2332_c or MetaCyc_GCDQ_1987_MONOMER

21. L-alanine:oxaloacetate aminotransferase (MNXR14595_i), EC 2.6.1.12
   pyruvate + L-aspartate(1-) ⇌ L-alanine zwitterion + oxaloacetate  (intracellular)
   Genes: syc1934_c or syc2332_c

22. L-Citrulline:L-aspartate ligase (AMP-forming) (MNXR783_i), EC 6.3.4.5
   H(+) + diphosphate(3-) + AMP + (N(omega)-L-arginino)succinate(1-) ⇌ L-citrulline zwitterion + ATP + L-aspartate(1-)  (intracellular)
   Genes: syc1488_c or MetaCyc_GCDQ_1521_MONOMER

23. Succinate-semialdehyde:NADP+ oxidoreductase (MNXR4910_i), EC 1.2.1.16, 1.2.1.79
   2 H(+) + succinate(2-) + NADPH ⇌ 4-oxobutanoate + H2O + NADP(+)  (intracellular)
   Genes: MetaCyc_GCDQ_1054_MONOMER

24. 2-(Nomega-L-arginino)succinate arginine-lyase (fumarate-forming) (MNXR782_i), EC 4.3.2.1
   L-argininium(1+) + fumarate(2-) ⇌ (N(omega)-L-arginino)succinate(1-)  (intracellular)
   Genes: syc1629_c or MetaCyc_GCDQ_1672_MONOMER